# Metabolic pathways - Caenorhabditis elegans (nematode) (part 7 of 9)
KEGG pathway cel01100
Organism: Caenorhabditis elegans (nematode) (Eukaryotes > Animals > other Ecdysozoa > Nematodes)
The steps and any description are KEGG's general ones. This genome's genes are matched to them by orthology.

Further reactions:
* beta-D-Glucose <=> beta-D-Glucose 6-phosphate. beta-D-Glucose + ADP <=> beta-D-Glucose 6-phosphate + AMP (R09086, EC 2.7.1.147). Catalysed by ADP-dependent glucokinase: C50D2.7.
* CMP <=> Cytidine. CMP + H2O <=> Cytidine + Orthophosphate (R00511, EC 3.1.3.5, 3.1.3.91). Catalysed by 5'-nucleotidase: Y71H10B.1; 7-methylguanosine nucleotidase: F25B5.3 (CELE_F25B5.3), Y10G11A.1 (CELE_Y10G11A.1).
* Cytidine <=> Uridine. Cytidine + H2O <=> Uridine + Ammonia (R01878, EC 3.5.4.5). Catalysed by cytidine deaminase: cdd-1 (CELE_C47D2.2), cdd-2 (CELE_F49E8.4).
* Uracil <=> Pseudouridine 5'-phosphate. Uracil + D-Ribose 5-phosphate <=> Pseudouridine 5'-phosphate + H2O (R01055, EC 4.2.1.70). Catalysed by pseudouridylate synthase / pseudouridine kinase: T24C12.3 (CELE_T24C12.3).
* CMP <=> Cytidine. ATP + Cytidine <=> ADP + CMP (R00513, EC 2.7.1.48). Catalysed by uridine kinase: B0001.4 (CELE_B0001.4), F19B6.1 (CELE_F19B6.1).
* CMP <=> Cytidine. UTP + Cytidine <=> UDP + CMP (R00516). Catalysed by uridine kinase: B0001.4, F19B6.1.
* CMP <=> Cytidine. GTP + Cytidine <=> GDP + CMP (R00517, EC 2.7.1.48). Catalysed by uridine kinase: B0001.4, F19B6.1.
* CMP <=> Cytidine. dATP + Cytidine <=> dADP + CMP (R01548). Catalysed by uridine kinase: B0001.4, F19B6.1.
* CMP <=> Cytidine. dGTP + Cytidine <=> dGDP + CMP (R02091). Catalysed by uridine kinase: B0001.4, F19B6.1.
* CMP <=> Cytidine. dCTP + Cytidine <=> dCDP + CMP (R02371). Catalysed by uridine kinase: B0001.4, F19B6.1.
* CMP <=> Cytidine. dUTP + Cytidine <=> dUDP + CMP (R02372). Catalysed by uridine kinase: B0001.4, F19B6.1.
* CDP <=> CMP. ATP + CMP <=> ADP + CDP (R00512, EC 2.7.4.14). Catalysed by UMP-CMP kinase: C29F7.3, F40F8.1.
* dUDP <=> dUMP. ATP + dUMP <=> ADP + dUDP (R02098, EC 2.7.4.9). Catalysed by dTMP kinase: dtmk-1.
* dUMP <=> dCMP. dCMP + H2O <=> dUMP + Ammonia (R01663, EC 3.5.4.12). Catalysed by dCMP deaminase: ZK643.2 (CELE_ZK643.2).
* D-Proline <=> 1-Pyrroline-2-carboxylate. D-Proline + Oxygen <=> 1-Pyrroline-2-carboxylate + Hydrogen peroxide (R02894, EC 1.4.3.3). Catalysed by D-amino-acid oxidase: daao-1.
* (S)-2,3,4,5-Tetrahydropyridine-2-carboxylate <=> L-Pipecolate. L-Pipecolate + Oxygen <=> (S)-2,3,4,5-Tetrahydropyridine-2-carboxylate + Hydrogen peroxide (R02204, EC 1.5.3.7). Catalysed by sarcosine oxidase / L-pipecolate oxidase: C15B12.1.
* L-Serine <=> D-Serine (R00589, EC 5.1.1.18). Catalysed by serine racemase: serr-1 (CELE_T01H8.2).
* L-Serine <=> L-Cysteine. L-Serine + Hydrogen sulfide <=> L-Cysteine + H2O (R00891, EC 4.2.1.22). Catalysed by cystathionine beta-synthase: cbs-2, cbs-1.
* L-Serine <=> 5,10-Methylenetetrahydromethanopterin. L-Serine + 5,6,7,8-Tetrahydromethanopterin <=> 5,10-Methylenetetrahydromethanopterin + Glycine + H2O (R09099, EC 2.1.2.1). Catalysed by glycine hydroxymethyltransferase: mel-32.
* UDP-N-acetyl-alpha-D-glucosamine <=> Chitin. UDP-N-acetyl-alpha-D-glucosamine + Chitin <=> UDP + Chitin (R02335, EC 2.4.1.16). Catalysed by chitin synthase: chs-2 (CELE_F48A11.1), chs-1 (CELE_T25G3.2).
* Chitin <=> N-Acetyl-D-glucosamine. Chitin + H2O <=> N-Acetyl-D-glucosamine + Chitin (R01206, EC 3.2.1.14). Catalysed by chitinase: cht-1 (CELE_C04F6.3), cht-4 (CELE_Y22D7AL.14).
* Chitin <=> Chitobiose. Chitin + H2O <=> Chitobiose + Chitin (R02334, EC 3.2.1.14). Catalysed by chitinase: cht-1, cht-4.
* Chitobiose <=> N-Acetyl-D-glucosamine. Chitobiose + H2O <=> 2 N-Acetyl-D-glucosamine (R00022, EC 3.2.1.52). Catalysed by hexosaminidase: hex-1.
* Heme <=> Cytochrome c. Cytochrome c <=> Apocytochrome c + Heme (R02480, EC 4.4.1.17). Catalysed by cytochrome c heme-lyase: cchl-1 (CELE_T06D8.6).
* Heme <=> Heme O. Heme + H2O + trans,trans-Farnesyl diphosphate <=> Heme O + Diphosphate (R07411, EC 2.5.1.141). Catalysed by heme o synthase: cox-10 (CELE_Y46G5A.2).
* Heme O <=> Heme A. Heme O + H2O + 2 Acceptor <=> Heme A + 2 Reduced acceptor (R07412, EC 1.17.99.9). Catalysed by heme a synthase: cox-15 (CELE_T06D8.5).
* L-Proline <=> Hydroxyproline. L-Proline + 2-Oxoglutarate + Oxygen <=> Hydroxyproline + Succinate + CO2 (R01252, EC 1.14.11.2). Catalysed by prolyl 4-hydroxylase: phy-2 (CELE_F35G2.4), dpy-18 (CELE_Y47D3B.10).
* Hydroxyproline <=> L-1-Pyrroline-3-hydroxy-5-carboxylate. Hydroxyproline + NAD+ <=> L-1-Pyrroline-3-hydroxy-5-carboxylate + NADH + H+ (R03291, EC 1.5.1.2). Catalysed by pyrroline-5-carboxylate reductase: pycr-4, pycr-1.
* Hydroxyproline <=> L-1-Pyrroline-3-hydroxy-5-carboxylate. Hydroxyproline + NADP+ <=> L-1-Pyrroline-3-hydroxy-5-carboxylate + NADPH + H+ (R03293, EC 1.5.1.2). Catalysed by pyrroline-5-carboxylate reductase: pycr-4, pycr-1.
* alpha-D-Ribose 1-phosphate <=> D-Ribose 5-phosphate (R01057, EC 5.4.2.2, 5.4.2.7). Catalysed by phosphoglucomutase: pgm-1; phosphoglucomutase / phosphopentomutase: pgm-2.
* UMP <=> Uridine. UMP + H2O <=> Uridine + Orthophosphate (R00963, EC 3.1.3.5). Catalysed by 5'-nucleotidase: Y71H10B.1.
* UMP <=> Uridine. UTP + Uridine <=> UDP + UMP (R00967). Catalysed by uridine kinase: B0001.4, F19B6.1.
* UMP <=> Uridine. GTP + Uridine <=> GDP + UMP (R00968, EC 2.7.1.48). Catalysed by uridine kinase: B0001.4, F19B6.1.
* UMP <=> Uridine. ITP + Uridine <=> IDP + UMP (R00970). Catalysed by uridine kinase: B0001.4, F19B6.1.
* UMP <=> Uridine. dGTP + Uridine <=> dGDP + UMP (R01880). Catalysed by uridine kinase: B0001.4, F19B6.1.
* UMP <=> Uridine. dTTP + Uridine <=> dTDP + UMP (R02097). Catalysed by uridine kinase: B0001.4, F19B6.1.
* UMP <=> Uridine. dCTP + Uridine <=> dCDP + UMP (R02327). Catalysed by uridine kinase: B0001.4, F19B6.1.
* UMP <=> Uridine. dUTP + Uridine <=> dUDP + UMP (R02332). Catalysed by uridine kinase: B0001.4, F19B6.1.
* Riboflavin <=> FMN. FMN + H2O <=> Riboflavin + Orthophosphate (R00548, EC 3.1.3.2). Catalysed by tartrate-resistant acid phosphatase type 5: F02E9.7 (CELE_F02E9.7); low molecular weight phosphotyrosine protein phosphatase: Y94H6A.7; lysosomal acid phosphatase: pho-10 (CELE_C05C10.1), pho-11 (CELE_C05C10.4), C27A2.12 (CELE_C27A2.12), pho-12 (CELE_C27A2.4), pho-1 (CELE_EGAP2.3), pho-13 (CELE_F07H5.9), F26C11.1 (CELE_F26C11.1), pho-14 (CELE_T13B5.3), pho-4 (CELE_T16D1.2).
* Thiamin diphosphate <=> Thiamin triphosphate. Thiamin diphosphate + ADP <=> Thiamin triphosphate + AMP (R11319, EC 2.7.4.3). Catalysed by adenylate kinase: let-754, F38B2.4, ZK673.2.
* 1-Phosphatidyl-D-myo-inositol <=> Inositol 1-phosphate. 1-Phosphatidyl-D-myo-inositol + H2O <=> Inositol 1-phosphate + 1,2-Diacyl-sn-glycerol (R03332, EC 3.1.4.11). Catalysed by phosphatidylinositol phospholipase C, gamma-1: plc-3; phosphatidylinositol phospholipase C, delta: plc-4; phosphatidylinositol phospholipase C, beta: egl-8; phosphatidylinositol phospholipase C, epsilon: plc-1.
* Inositol 1-phosphate <=> myo-Inositol. Inositol 1-phosphate + H2O <=> myo-Inositol + Orthophosphate (R01185, EC 3.1.3.25). Catalysed by myo-inositol-1(or 4)-monophosphatase: ttx-7.
* myo-Inositol + CDP-diacylglycerol <=> 1-Phosphatidyl-D-myo-inositol. CDP-diacylglycerol + myo-Inositol <=> CMP + 1-Phosphatidyl-D-myo-inositol (R01802, EC 2.7.8.11). Catalysed by CDP-diacylglycerol--inositol 3-phosphatidyltransferase: pisy-1 (CELE_Y46G5A.5).
* 1-Phosphatidyl-D-myo-inositol <=> 1-Phosphatidyl-1D-myo-inositol 3-phosphate. ATP + 1-Phosphatidyl-D-myo-inositol <=> ADP + 1-Phosphatidyl-1D-myo-inositol 3-phosphate (R03362, EC 2.7.1.137, 2.7.1.154). Catalysed by phosphatidylinositol 3-kinase: vps-34 (CELE_B0025.1); phosphatidylinositol-4-phosphate 3-kinase: piki-1 (CELE_F39B1.1).
* 1-Phosphatidyl-D-myo-inositol <=> 1-Phosphatidyl-1D-myo-inositol 3-phosphate. 1-Phosphatidyl-1D-myo-inositol 3-phosphate + H2O <=> 1-Phosphatidyl-D-myo-inositol + Orthophosphate (R03363, EC 3.1.3.67). Catalysed by phosphatidylinositol-3,4,5-trisphosphate 3-phosphatase and dual-specificity protein phosphatase PTEN: daf-18 (CELE_T07A9.6).
* 1-Phosphatidyl-D-myo-inositol <=> 1-Phosphatidyl-1D-myo-inositol 4-phosphate. 1-Phosphatidyl-1D-myo-inositol 4-phosphate + H2O <=> 1-Phosphatidyl-D-myo-inositol + Orthophosphate (R11680, EC 3.1.3.-). Catalysed by phosphatidylinositol 4-phosphatase: sacm-1L (CELE_F30A10.6); phosphatidylinositol 4-phosphatase: sac-2 (CELE_W09C5.7).
* 1-Phosphatidyl-1D-myo-inositol 4-phosphate <=> 1-Phosphatidyl-D-myo-inositol 4,5-bisphosphate. 1-Phosphatidyl-D-myo-inositol 4,5-bisphosphate + H2O <=> 1-Phosphatidyl-1D-myo-inositol 4-phosphate + Orthophosphate (R04404, EC 3.1.3.36). Catalysed by inositol polyphosphate 5-phosphatase INPP5B/F: ocrl-1 (CELE_C16C2.3); inositol polyphosphate 5-phosphatase INPP5E: inpp-1 (CELE_T25B9.10); synaptojanin: unc-26 (CELE_JC8.10).
* 1-Phosphatidyl-1D-myo-inositol 4-phosphate <=> 1-Phosphatidyl-1D-myo-inositol 3,4-bisphosphate. ATP + 1-Phosphatidyl-1D-myo-inositol 4-phosphate <=> ADP + 1-Phosphatidyl-1D-myo-inositol 3,4-bisphosphate (R05795, EC 2.7.1.154). Catalysed by phosphatidylinositol-4-phosphate 3-kinase: piki-1.
* (GlcN)1 (Ino(acyl)-P)1 (Man)4 (EtN)1 (P)1 <=> (GlcN)1 (Ino(acyl)-P)1 (Man)4 (EtN)2 (P)2. Phosphatidylethanolamine + G00140 <=> 1,2-Diacyl-sn-glycerol + G00141 (R05923, EC 2.7.-.-). Catalysed by GPI ethanolamine phosphate transferase 3 subunit O: pigo-1.
* (GlcN)1 (Ino(acyl)-P)1 (Man)4 (EtN)2 (P)2 <=> (GlcN)1 (Ino(acyl)-P)1 (Man)4 (EtN)3 (P)3. Phosphatidylethanolamine + G00141 <=> 1,2-Diacyl-sn-glycerol + G00151 (R05924, EC 2.7.-.-). Catalysed by ethanolamine phosphate transferase 2 subunit G: pigg-1.
* 2-Polyprenyl-6-methoxyphenol <=> 2-Polyprenyl-6-methoxy-1,4-benzoquinone. 2-Polyprenyl-6-methoxyphenol + Oxygen <=> 2-Polyprenyl-6-methoxy-1,4-benzoquinone + H2O (R08773, EC 1.14.13.-). Catalysed by 4-hydroxy-3-polyprenylbenzoate 5-hydroxylase / 2-methoxy-6-polyprenylphenol 4-hydroxylase: coq-6.
* 2-Polyprenyl-6-methoxy-1,4-benzoquinone <=> 2-Polyprenyl-3-methyl-6-methoxy-1,4-benzoquinone. 2-Polyprenyl-6-methoxy-1,4-benzoquinone + S-Adenosyl-L-methionine <=> 2-Polyprenyl-3-methyl-6-methoxy-1,4-benzoquinone + S-Adenosyl-L-homocysteine (R08774). Catalysed by 2-methoxy-6-polyprenyl-1,4-benzoquinol methylase: coq-5.
* 2-Polyprenyl-3-methyl-6-methoxy-1,4-benzoquinone <=> 2-Polyprenyl-3-methyl-5-hydroxy-6-methoxy-1,4-benzoquinone. 2-Polyprenyl-3-methyl-6-methoxy-1,4-benzoquinone + Reduced acceptor + Oxygen <=> 2-Polyprenyl-3-methyl-5-hydroxy-6-methoxy-1,4-benzoquinone + Acceptor + H2O (R08775, EC 1.14.13.-). Catalysed by 3-demethoxyubiquinol 3-hydroxylase: clk-1.
* L-Homocysteine <=> L-Methionine. S-Methyl-L-methionine + L-Homocysteine <=> 2 L-Methionine (R11063, EC 2.1.1.10). Catalysed by homocysteine S-methyltransferase: T13G4.4 (CELE_T13G4.4).
* Sucrose <=> D-Glucose + D-Fructose. Sucrose + H2O <=> D-Fructose + D-Glucose (R00801, EC 3.2.1.20). Catalysed by alpha-glucosidase: aagr-1 (CELE_D2096.3).
* alpha,alpha-Trehalose <=> D-Glucose. alpha,alpha-Trehalose + H2O <=> 2 D-Glucose (R00010, EC 3.2.1.28). Catalysed by alpha,alpha-trehalase: tre-5 (CELE_C23H3.7), tre-1 (CELE_F57B10.7), tre-2 (CELE_T05A12.2), tre-3 (CELE_W05E10.4).
* Cellobiose <=> D-Glucose. Cellobiose + H2O <=> 2 D-Glucose (R00306, EC 3.2.1.21). Catalysed by beta-glucosidase: klo-1.
* Cellodextrin <=> Cellobiose. Cellodextrin + (n-2) H2O <=> (n-2) D-Glucose + Cellobiose (R02887, EC 3.2.1.21). Catalysed by beta-glucosidase: klo-1.
* beta-D-Glucoside <=> D-Glucose. beta-D-Glucoside + H2O <=> D-Glucose + ROH (R03527, EC 3.2.1.21). Catalysed by beta-glucosidase: klo-1.
* UDP-glucuronate <=> D-Glucuronate. UDP-glucuronate + H2O <=> UDP + D-Glucuronate (R08615, EC 2.4.1.17). Catalysed by glucuronosyltransferase: ugt-46, ugt-23, ugt-48, ugt-15, ugt-58, ugt-61, ugt-62, ugt-59, ugt-55, ugt-56, ugt-50, ugt-18, ugt-6.
* D-Glucuronolactone <=> D-Glucarate. D-Glucuronolactone + NAD+ + 2 H2O <=> D-Glucarate + NADH + H+ (R02957, EC 1.2.1.3). Catalysed by aldehyde dehydrogenase (NAD+): alh-1, alh-2, alh-4, alh-5; aldehyde dehydrogenase family 9 member A1: alh-11, alh-12; aldehyde dehydrogenase family 7 member A1: alh-9.
* L-Arabitol <=> L-Arabinose. L-Arabitol + NAD+ <=> L-Arabinose + NADH + H+ (R01758, EC 1.1.1.21). Catalysed by aldehyde reductase: Y39G8B.1 (CELE_Y39G8B.1).
* L-Arabitol <=> L-Arabinose. L-Arabitol + NADP+ <=> L-Arabinose + NADPH + H+ (R01759, EC 1.1.1.21). Catalysed by aldehyde reductase: Y39G8B.1.
* (GlcNAc)3 (Man)3 (Asn)1 <=> (GlcNAc)3 (LFuc)1 (Man)3 (Asn)1. GDP-L-fucose + G00014 <=> GDP + G10770 (R09319, EC 2.4.1.68). Catalysed by glycoprotein 6-alpha-L-fucosyltransferase: fut-8.
* (GlcNAc)3 (LFuc)1 (Man)3 (Asn)1 <=> (Gal)1 (GlcNAc)3 (LFuc)1 (Man)3 (Asn)1. UDP-D-galactose + G10770 <=> UDP + G13057 (R09320, EC 2.4.1.-). Catalysed by alpha 1,6-fucoside beta 1,4-galactosyltransferase: galt-1 (CELE_M03F8.4).
* (Gal)1 (GlcNAc)3 (LFuc)1 (Man)3 (Asn)1 <=> (Gal)1 (GlcNAc)2 (LFuc)1 (Man)3 (Asn)1. G13057 + H2O <=> N-Acetyl-D-glucosamine + G13058 (R09323, EC 3.2.1.52). Catalysed by hexosaminidase: hex-2 (CELE_C14C11.3), hex-3 (CELE_Y39A1C.4), hex-4 (CELE_Y51F10.5), hex-5 (CELE_Y70D2A.2).
* (Gal)1 (GlcNAc)2 (LFuc)1 (Man)3 (Asn)1 <=> (Gal)1 (GlcNAc)2 (LFuc)2 (Man)3 (Asn)1. GDP-L-fucose + G13058 <=> GDP + G13059 (R09324, EC 2.4.1.-). Catalysed by alpha-1,3-fucosyltransferase: fut-1 (CELE_K08F8.3).
* (GlcNAc)3 (LFuc)1 (Man)3 (Asn)1 <=> (GlcNAc)3 (LFuc)2 (Man)3. GDP-L-fucose + G10770 <=> GDP + G05477 (R11318, EC 2.4.1.214). Catalysed by glycoprotein 3-alpha-L-fucosyltransferase: fut-4 (CELE_K12H6.3).
* (GlcNAc)4 (Man)3 (Xyl)1 (Asn)1 <=> (GlcNAc)4 (LFuc)1 (Man)3 (Xyl)1 (Asn)1. GDP-L-fucose + G00179 <=> GDP + G13056 (R09318, EC 2.4.1.214). Catalysed by glycoprotein 3-alpha-L-fucosyltransferase: fut-4.
* Indole-3-acetaldehyde <=> Indole-3-acetate. Indole-3-acetaldehyde + NAD+ + H2O <=> Indole-3-acetate + NADH + H+ (R02678, EC 1.2.1.3). Catalysed by aldehyde dehydrogenase (NAD+): alh-1, alh-2, alh-4, alh-5; aldehyde dehydrogenase family 9 member A1: alh-11, alh-12; aldehyde dehydrogenase family 7 member A1: alh-9.
* 3-Indoleacetonitrile <=> Indole-3-acetate. 3-Indoleacetonitrile + 2 H2O <=> Indole-3-acetate + Ammonia (R03093, EC 3.5.5.1). Catalysed by nitrilase: nit-1.
* L-Formylkynurenine <=> Formylanthranilate. L-Formylkynurenine + H2O <=> Formylanthranilate + L-Alanine (R03936, EC 3.7.1.3). Catalysed by kynureninase: kynu-1.
* Formylanthranilate <=> Anthranilate. Formylanthranilate + H2O <=> Formate + Anthranilate (R00988, EC 3.5.1.9). Catalysed by arylformamidase: afmd-1.
* Anthranilate <=> L-Kynurenine. L-Kynurenine + H2O <=> Anthranilate + L-Alanine (R00987, EC 3.7.1.3). Catalysed by kynureninase: kynu-1.
* L-Kynurenine <=> 4-(2-Aminophenyl)-2,4-dioxobutanoate. L-Kynurenine + 2-Oxoglutarate <=> 4-(2-Aminophenyl)-2,4-dioxobutanoate + L-Glutamate (R01956, EC 2.6.1.7). Catalysed by kynurenine---oxoglutarate transaminase / cysteine-S-conjugate beta-lyase / glutamine---phenylpyruvate transaminase: nkat-1, nkat-3.
* 3-Hydroxyanthranilate <=> Cinnavalininate. 2 3-Hydroxyanthranilate + 4 Oxygen <=> Cinnavalininate + 2 Superoxide + 2 Hydrogen peroxide + 2 H+ (R02670, EC 1.11.1.6). Catalysed by catalase: ctl-3, ctl-2, ctl-1.
* Nicotinate D-ribonucleotide <=> Nicotinate. Nicotinate D-ribonucleotide + Diphosphate + ADP + Orthophosphate <=> Nicotinate + 5-Phospho-alpha-D-ribose 1-diphosphate + ATP + H2O + H+ (R01724, EC 6.3.4.21). Catalysed by nicotinate phosphoribosyltransferase: nprt-1 (CELE_Y54G2A.17).
* Nicotinamide <=> 1-Methylnicotinamide. S-Adenosyl-L-methionine + Nicotinamide + H+ <=> S-Adenosyl-L-homocysteine + 1-Methylnicotinamide (R01269, EC 2.1.1.1). Catalysed by nicotinamide N-methyltransferase: anmt-1 (CELE_B0303.2), anmt-3 (CELE_T07C12.9).
* 1-Methylnicotinamide <=> N1-Methyl-4-pyridone-5-carboxamide. 1-Methylnicotinamide + Oxygen + H2O <=> N1-Methyl-4-pyridone-5-carboxamide + Hydrogen peroxide + H+ (R04085, EC 1.2.3.1). Catalysed by aldehyde oxidase: gad-3.
* 1-Methylnicotinamide <=> N1-Methyl-2-pyridone-5-carboxamide. 1-Methylnicotinamide + Oxygen + H2O <=> N1-Methyl-2-pyridone-5-carboxamide + Hydrogen peroxide + H+ (R08408, EC 1.2.3.1). Catalysed by aldehyde oxidase: gad-3.
* Nicotinate D-ribonucleotide <=> Deamino-NAD+. Deamino-NAD+ + H2O <=> AMP + Nicotinate D-ribonucleotide (R03004, EC 3.6.1.22). Catalysed by NAD+ diphosphatase: ndx-9 (CELE_F13H10.2).
* Nicotinate D-ribonucleotide <=> Nicotinate D-ribonucleoside. Nicotinate D-ribonucleotide + H2O <=> Nicotinate D-ribonucleoside + Orthophosphate (R03346, EC 3.1.3.5). Catalysed by 5'-nucleotidase: Y71H10B.1.
* Nicotinate D-ribonucleoside <=> Nicotinate. Nicotinate D-ribonucleoside + Orthophosphate <=> Nicotinate + alpha-D-Ribose 1-phosphate + H+ (R02295, EC 2.4.2.1). Catalysed by purine-nucleoside phosphorylase: pnp-1.
* NAD+ <=> Nicotinamide. NAD+ + H2O <=> Nicotinamide + ADP-ribose (R00102, EC 3.2.2.6). Catalysed by NAD(+) hydrolase SARM1: tir-1 (CELE_F13B10.1).
* NAD+ <=> NADP+. ATP + NAD+ <=> ADP + NADP+ (R00104, EC 2.7.1.23). Catalysed by NAD+ kinase: nadk-2 (CELE_Y17G7B.10), nadk-1 (CELE_Y77E11A.2).
* NAD+ <=> Nicotinamide. NAD+ + Histone N6-acetyl-L-lysine + H2O <=> Nicotinamide + Histone-L-lysine + O-Acetyl-ADP-ribose + H+ (R10633, EC 2.3.1.286). Catalysed by NAD-dependent protein deacetylase sirtuin 1: sir-2.1 (CELE_R11A8.4); NAD-dependent protein deacetylase/lipoamidase sirtuin 4: sir-2.3 (CELE_F46G10.3), sir-2.2 (CELE_F46G10.7); NAD-dependent protein deacetylase sirtuin 6: sir-2.4 (CELE_C06A5.11).
* NAD+ <=> Nicotinamide. NAD+ + Protein N6-acetyl-L-lysine + H2O <=> Nicotinamide + Protein lysine + O-Acetyl-ADP-ribose + H+ (R10634, EC 2.3.1.286). Catalysed by NAD-dependent protein deacetylase sirtuin 1: sir-2.1; NAD-dependent protein deacetylase/lipoamidase sirtuin 4: sir-2.3, sir-2.2; NAD-dependent protein deacetylase sirtuin 6: sir-2.4.
* NAD+ <=> NADP+. NADPH + NAD+ + H+ <=> NADP+ + NADH + H+ (R13176, EC 7.1.1.1). Catalysed by proton-translocating NAD(P)+ transhydrogenase: nnt-1 (CELE_C15H9.1).
* dGDP <=> dGTP. dGTP + Pyruvate <=> dGDP + Phosphoenolpyruvate (R01858, EC 2.7.1.40). Catalysed by pyruvate kinase: pyk-1, pyk-2.
* dGDP <=> dGMP. ATP + dGMP <=> ADP + dGDP (R02090, EC 2.7.4.8). Catalysed by guanylate kinase: guk-1.
* dCDP <=> dCMP. ATP + dCMP <=> ADP + dCDP (R01665, EC 2.7.4.14). Catalysed by UMP-CMP kinase: C29F7.3, F40F8.1.
* Links Enzyme N6-(lipoyl)lysine + 4-Methyl-2-oxopentanoate and [Dihydrolipoyllysine-residue (2-methylpropanoyl)transferase] S-(3-methylbutanoyl)dihydrolipoyllysine. 4-Methyl-2-oxopentanoate + Enzyme N6-(lipoyl)lysine <=> [Dihydrolipoyllysine-residue (2-methylpropanoyl)transferase] S-(3-methylbutanoyl)dihydrolipoyllysine + CO2 (R01702, EC 1.2.4.4). Catalysed by 2-oxoisovalerate dehydrogenase E1 component subunit alpha: bckd-1A; 2-oxoisovalerate dehydrogenase E1 component subunit beta: bckd-1B.
* D-Arginine <=> 5-Guanidino-2-oxopentanoate. D-Arginine + H2O + Oxygen <=> 5-Guanidino-2-oxopentanoate + Ammonia + Hydrogen peroxide (R02923, EC 1.4.3.3). Catalysed by D-amino-acid oxidase: daao-1.
* Pyridoxal phosphate <=> Pyridoxamine phosphate. Pyridoxamine phosphate + H2O + Oxygen <=> Pyridoxal phosphate + Ammonia + Hydrogen peroxide (R00277, EC 1.4.3.5). Catalysed by pyridoxamine 5'-phosphate oxidase: F57B9.1.
* Pyridoxamine phosphate <=> Pyridoxamine. ATP + Pyridoxamine <=> ADP + Pyridoxamine phosphate (R02493, EC 2.7.1.35). Catalysed by pyridoxine kinase: pdxk-1.
* D-Gluconic acid <=> 6-Phospho-D-gluconate. ATP + D-Gluconic acid <=> ADP + 6-Phospho-D-gluconate (R01737, EC 2.7.1.12). Catalysed by gluconokinase: F26D11.1 (CELE_F26D11.1).
* O-Phospho-L-serine <=> L-Cysteine. O-Phospho-L-serine + Hydrogen sulfide <=> L-Cysteine + Orthophosphate (R07274, EC 2.5.1.47). Catalysed by cysteine synthase: cysl-1, cysl-4, cysl-2, cysl-3.
* Androstenedione <=> 5alpha-Androstane-3,17-dione. 5alpha-Androstane-3,17-dione + NADP+ <=> Androstenedione + NADPH + H+ (R10242, EC 1.3.1.22). Catalysed by 3-oxo-5-alpha-steroid 4-dehydrogenase 1: srdf-2.1, srdf-2.2; 3-oxo-5-alpha-steroid 4-dehydrogenase 3 / polyprenol reductase: B0024.13.
* Androsterone <=> Androsterone glucuronide. Androsterone + UDP-glucuronate <=> Androsterone glucuronide + UDP (R02478, EC 2.4.1.17). Catalysed by glucuronosyltransferase: ugt-46, ugt-23, ugt-48, ugt-15, ugt-58, ugt-61, ugt-62, ugt-59, ugt-55, ugt-56, ugt-50, ugt-18, ugt-6.
* Estrone <=> Estradiol-17beta. Estradiol-17beta + NAD+ <=> Estrone + NADH + H+ (R02352, EC 1.1.1.62). Catalysed by 17beta-estradiol 17-dehydrogenase / very-long-chain 3-oxoacyl-CoA reductase: stdh-1 (CELE_C06B3.4), stdh-3 (CELE_C06B3.5), let-767 (CELE_C56G2.6), stdh-2 (CELE_F11A5.12), stdh-4 (CELE_F25G6.5); 17beta-estradiol 17-dehydrogenase / 3alpha(17beta)-hydroxysteroid dehydrogenase (NAD+) / 3-oxoacyl-[acyl-carrier protein] reductase alpha subunit: dhs-25, dhs-11.
* Estriol <=> 16alpha-Hydroxyestrone. Estriol + NAD+ <=> 16alpha-Hydroxyestrone + NADH + H+ (R04681, EC 1.1.1.62). Catalysed by 17beta-estradiol 17-dehydrogenase / very-long-chain 3-oxoacyl-CoA reductase: stdh-1, stdh-3, let-767, stdh-2, stdh-4; 17beta-estradiol 17-dehydrogenase / 3alpha(17beta)-hydroxysteroid dehydrogenase (NAD+) / 3-oxoacyl-[acyl-carrier protein] reductase alpha subunit: dhs-25, dhs-11.
* Estriol <=> 16alpha-Hydroxyestrone. Estriol + NADP+ <=> 16alpha-Hydroxyestrone + NADPH + H+ (R04682, EC 1.1.1.62). Catalysed by 17beta-estradiol 17-dehydrogenase / very-long-chain 3-oxoacyl-CoA reductase: stdh-1, stdh-3, let-767, stdh-2, stdh-4; 17beta-estradiol 17-dehydrogenase / 3alpha(17beta)-hydroxysteroid dehydrogenase (NAD+) / 3-oxoacyl-[acyl-carrier protein] reductase alpha subunit: dhs-25, dhs-11.
* Estrone <=> Estradiol-17beta. Estradiol-17beta + NADP+ <=> Estrone + NADPH + H+ (R02353, EC 1.1.1.62). Catalysed by 17beta-estradiol 17-dehydrogenase / very-long-chain 3-oxoacyl-CoA reductase: stdh-1, stdh-3, let-767, stdh-2, stdh-4; 17beta-estradiol 17-dehydrogenase / 3alpha(17beta)-hydroxysteroid dehydrogenase (NAD+) / 3-oxoacyl-[acyl-carrier protein] reductase alpha subunit: dhs-25, dhs-11.
* Thymidine <=> dTMP. ATP + Thymidine <=> ADP + dTMP (R01567, EC 2.7.1.21). Catalysed by thymidine kinase: thk-1 (CELE_Y43C5A.5).
* Thymidine <=> dTMP. dTMP + H2O <=> Thymidine + Orthophosphate (R01569, EC 3.1.3.5, 3.1.3.89). Catalysed by 5'-nucleotidase: Y71H10B.1; 5'-deoxynucleotidase: F45F2.9.
* HCO3- <=> CO2. HCO3- + H+ <=> CO2 + H2O (R10092, EC 4.2.1.1). Catalysed by carbonic anhydrase: bca-1 (CELE_T13C5.5), bca-2 (CELE_Y116A8C.28); carbonic anhydrase: cah-3 (CELE_K05G3.3), cah-5 (CELE_R173.1), cah-6 (CELE_T28F2.3).
* Starch <=> Dextrin. Starch <=> Dextrin + Maltose (R02112, EC 3.2.1.1). Catalysed by alpha-amylase: C50B6.7 (CELE_C50B6.7).
* Maltodextrin <=> Maltose. Maltodextrin + H2O <=> Maltose (R11262, EC 3.2.1.1). Catalysed by alpha-amylase: C50B6.7.
* Maltose <=> D-Glucose. Maltose + H2O <=> 2 D-Glucose (R00028, EC 3.2.1.20). Catalysed by alpha-glucosidase: aagr-1.
* 6-Pyruvoyltetrahydropterin <=> 6-Lactoyl-5,6,7,8-tetrahydropterin. 6-Lactoyl-5,6,7,8-tetrahydropterin + NADP+ <=> 6-Pyruvoyltetrahydropterin + NADPH + H+ (R04285, EC 1.1.1.21). Catalysed by aldehyde reductase: Y39G8B.1.
* Tetrahydrobiopterin <=> Dihydrobiopterin. Dihydrobiopterin + NADH + H+ <=> Tetrahydrobiopterin + NAD+ (R01793, EC 1.5.1.34). Catalysed by dihydropteridine reductase: qdpr-1 (CELE_T03F6.1).
* Tetrahydrobiopterin <=> Dihydrobiopterin. Dihydrobiopterin + NADPH + H+ <=> Tetrahydrobiopterin + NADP+ (R01794, EC 1.5.1.34). Catalysed by dihydropteridine reductase: qdpr-1.
* Tetrahydrobiopterin <=> 4a-Hydroxytetrahydrobiopterin. L-Phenylalanine + Tetrahydrobiopterin + Oxygen <=> L-Tyrosine + 4a-Hydroxytetrahydrobiopterin (R07211, EC 1.14.16.1). Catalysed by phenylalanine-4-hydroxylase: pah-1.
* 4a-Hydroxytetrahydrobiopterin <=> Dihydrobiopterin. 4a-Hydroxytetrahydrobiopterin <=> Dihydrobiopterin + H2O (R04734, EC 4.2.1.96). Catalysed by 4a-hydroxytetrahydrobiopterin dehydratase: pcbd-1 (CELE_T10B11.1).
* Tetrahydrobiopterin <=> 4a-Hydroxytetrahydrobiopterin. L-Tyrosine + Tetrahydrobiopterin + Oxygen <=> 3,4-Dihydroxy-L-phenylalanine + 4a-Hydroxytetrahydrobiopterin (R07212, EC 1.14.16.2). Catalysed by tyrosine 3-monooxygenase: cat-2.
* Tetrahydrobiopterin <=> 4a-Hydroxytetrahydrobiopterin. L-Tryptophan + Tetrahydrobiopterin + Oxygen <=> 5-Hydroxy-L-tryptophan + 4a-Hydroxytetrahydrobiopterin (R07213, EC 1.14.16.4). Catalysed by tryptophan 5-monooxygenase: tph-1.
* Tetrahydrobiopterin <=> 6-(1'-Hydroxy-2'-oxopropyl)-tetrahydropterin. Tetrahydrobiopterin + NADP+ <=> 6-(1'-Hydroxy-2'-oxopropyl)-tetrahydropterin + NADPH + H+ (R11764, EC 1.1.1.21). Catalysed by aldehyde reductase: Y39G8B.1.
* Tetrahydrobiopterin <=> 7,8-Dihydrobiopterin. Tetrahydrobiopterin + NADP+ <=> 7,8-Dihydrobiopterin + NADPH + H+ (R11765, EC 1.5.1.3). Catalysed by dihydrofolate reductase: dhfr-1.
* Naringenin <=> Naringenin 7-O-beta-D-glucoside. Naringenin 7-O-beta-D-glucoside + H2O <=> Naringenin + beta-D-Glucose (R13081, EC 3.2.1.21). Catalysed by beta-glucosidase: klo-1.
* Very-long-chain acyl-CoA <=> Very-long-chain trans-2,3-dehydroacyl-CoA. Very-long-chain acyl-CoA + NADP+ <=> Very-long-chain trans-2,3-dehydroacyl-CoA + NADPH + H+ (R10828, EC 1.3.1.93). Catalysed by very-long-chain enoyl-CoA reductase: art-1 (CELE_C15F1.6).
* (S)-4-Hydroxymandelonitrile <=> Dhurrin. Dhurrin + H2O <=> (S)-4-Hydroxymandelonitrile + beta-D-Glucose (R10035, EC 3.2.1.21). Catalysed by beta-glucosidase: klo-1.
* Sphinganine <=> Sphinganine 1-phosphate. ATP + Sphinganine <=> ADP + Sphinganine 1-phosphate (R02976, EC 2.7.1.91). Catalysed by sphingosine kinase: sphk-1.
* Sphinganine 1-phosphate <=> Ethanolamine phosphate. Sphinganine 1-phosphate <=> Ethanolamine phosphate + Hexadecanal (R02464, EC 4.1.2.27). Catalysed by sphinganine-1-phosphate aldolase: spl-2, spl-1.
* Ethanolamine phosphate <=> Acetaldehyde. Ethanolamine phosphate + H2O <=> Acetaldehyde + Ammonia + Orthophosphate (R00748, EC 4.2.3.2). Catalysed by ethanolamine-phosphate phospho-lyase: eppl-1 (CELE_T01B11.2).
* Sphinganine <=> Dihydroceramide. Dihydroceramide + H2O <=> Fatty acid + Sphinganine (R06518, EC 3.5.1.23). Catalysed by acid ceramidase: asah-2, asah-1.
* Sphinganine <=> Sphinganine 1-phosphate. Sphinganine 1-phosphate + H2O <=> Sphinganine + Orthophosphate (R06520, EC 3.1.3.4). Catalysed by phospholipid phosphatase: plpp-1.3, plpp-1.1, plpp-1.2.
* Phytosphingosine <=> Phytoceramide. Phytoceramide + H2O <=> Fatty acid + Phytosphingosine (R06528, EC 3.5.1.23). Catalysed by acid ceramidase: asah-2, asah-1.
* N-Acylsphingosine <=> Ceramide 1-phosphate. ATP + N-Acylsphingosine <=> ADP + Ceramide 1-phosphate (R01495, EC 2.7.1.138). Catalysed by ceramide kinase: cerk-1 (CELE_T10B11.2).
* N-Acylsphingosine <=> Sphingosine. Acyl-CoA + Sphingosine <=> CoA + N-Acylsphingosine (R01496, EC 2.3.1.291, 2.3.1.299). Catalysed by sphingoid base N-stearoyltransferase: lagr-1; sphingoid base N-palmitoyltransferase: hyl-1, hyl-2.
* Sphingosine <=> Sphingosine 1-phosphate. Sphingosine 1-phosphate + H2O <=> Sphingosine + Orthophosphate (R06521, EC 3.1.3.4). Catalysed by phospholipid phosphatase: plpp-1.3, plpp-1.1, plpp-1.2.
* Sphingosine <=> Psychosine. Psychosine + H2O <=> D-Galactose + Sphingosine (R13179, EC 3.2.1.46). Catalysed by galactosylceramidase: C29E4.10 (CELE_C29E4.10).
* N-Acylsphingosine <=> Glucosylceramide. Glucosylceramide + H2O <=> D-Glucose + N-Acylsphingosine (R01498, EC 3.2.1.45). Catalysed by glucosylceramidase: gba-1 (CELE_C33C12.3), gba-2 (CELE_C33C12.8), gba-3 (CELE_F11E6.1), gba-4 (CELE_Y4C6B.6); non-lysosomal glucosylceramidase: R08F11.1 (CELE_R08F11.1), hpo-13 (CELE_Y105E8A.10).
* N-Acylsphingosine <=> Sphingomyelin. Sphingomyelin + H2O <=> N-Acylsphingosine + Choline phosphate (R02541, EC 3.1.4.12). Catalysed by sphingomyelin phosphodiesterase: asm-1 (CELE_B0252.2), asm-3 (CELE_W03G1.7), asm-2 (CELE_ZK455.4); sphingomyelin phosphodiesterase 2: T27F6.6 (CELE_T27F6.6); sphingomyelin phosphodiesterase 4: R05D11.9 (CELE_R05D11.9).
* N-Acylsphingosine <=> Galactosylceramide. Galactosylceramide + H2O <=> D-Galactose + N-Acylsphingosine (R03617, EC 3.2.1.46). Catalysed by galactosylceramidase: C29E4.10.
* N-Acylsphingosine <=> Ceramide 1-phosphate. Ceramide 1-phosphate + H2O <=> N-Acylsphingosine + Orthophosphate (R06522, EC 3.1.3.4). Catalysed by phospholipid phosphatase: plpp-1.3, plpp-1.1, plpp-1.2.
* N-Acylsphingosine <=> Sphingomyelin. N-Acylsphingosine + Phosphatidylcholine <=> Sphingomyelin + 1,2-Diacyl-sn-glycerol (R08969, EC 2.7.8.27). Catalysed by sphingomyelin synthase / ceramide phosphoethanolamine synthase / phosphatidylethanolamine phospholipase C: sms-2 (CELE_F53H8.4), sms-1 (CELE_H21P03.3), sms-3 (CELE_Y22D7AL.8).
